salinosporamide A biosynthesis in an organism or community that the file does not name
Subsystem of MAG4 (Sahak212/metabolic_models), a genome-scale metabolic model of an organism or community that the file does not name. It holds 12 reactions and 3 genes.

1. Adenosine:phosphate alpha-D-ribosyltransferase, EC 2.4.2.1
   Phosphate + Adenosine <=> Adenine + Ribose 1-phosphate  (cytosol)
   Genes: contig_4_6685_5924 or contig_4_408522_407767

2. Deoxyadenosine:orthophosphate ribosyltransferase, EC 2.4.2.1
   Phosphate + Deoxyadenosine <=> Adenine + deoxyribose-1-phosphate  (cytosol)
   Genes: contig_4_6685_5924 or contig_4_408522_407767

3. Deoxyguanosine:orthophosphate ribosyltransferase, EC 2.4.2.2, 2.4.2.4
   Phosphate + Deoxyguanosine <=> Guanine + deoxyribose-1-phosphate  (cytosol)
   Genes: contig_2_509216_510511 or contig_4_6685_5924 or contig_4_408522_407767

4. guanosine:phosphate alpha-D-ribosyltransferase, EC 2.4.2.1
   Phosphate + Guanosine <=> Ribose 1-phosphate + Guanine  (cytosol)
   Genes: contig_4_6685_5924 or contig_4_408522_407767

5. inosine:phosphate alpha-D-ribosyltransferase, EC 2.4.2.1
   Phosphate + Inosine <=> Ribose 1-phosphate + HYXN  (cytosol)
   Genes: contig_4_6685_5924 or contig_4_408522_407767

6. Deoxyinosine:orthophosphate ribosyltransferase, EC 2.4.2.2, 2.4.2.4
   Phosphate + Deoxyinosine <=> HYXN + deoxyribose-1-phosphate  (cytosol)
   Genes: contig_2_509216_510511 or contig_4_6685_5924 or contig_4_408522_407767

7. deoxyuridine:orthophosphate 2-deoxy-D-ribosyltransferase, EC 2.4.2.2, 2.4.2.4
   Phosphate + Deoxyuridine <=> Uracil + deoxyribose-1-phosphate  (cytosol)
   Genes: contig_2_509216_510511 or contig_4_6685_5924 or contig_4_408522_407767

8. purine-nucleoside:phosphate ribosyltransferase, EC 2.4.2.1
   Phosphate + Nebularine <=> Ribose 1-phosphate + Purine  (cytosol)
   Genes: contig_4_6685_5924 or contig_4_408522_407767

9. Chorismate pyruvatemutase, EC 5.4.99.5
   Chorismate => Prephenate  (cytosol)

10. N-Ribosylnicotinamide:orthophosphate ribosyltransferase, EC 2.4.2.1
   Phosphate + N-Ribosylnicotinamide => H+ + Ribose 1-phosphate + Nicotinamide  (cytosol)
   Genes: contig_4_6685_5924 or contig_4_408522_407767

11. Nicotinate D-ribonucleoside:orthophosphate ribosyltransferase, EC 2.4.2.1
   Phosphate + Nicotinate D-ribonucleoside => H+ + Ribose 1-phosphate + Niacin  (cytosol)
   Genes: contig_4_6685_5924 or contig_4_408522_407767

12. Xanthosine:orthophosphate ribosyltransferase, EC 2.4.2.1
   Phosphate + Xanthosine => Ribose 1-phosphate + XAN  (cytosol)
   Genes: contig_4_6685_5924 or contig_4_408522_407767

Genes: contig_4_6685_5924, contig_4_408522_407767, contig_2_509216_510511